One subsystem of bin_15_operams (gzampieri/coco_paper), a genome-scale metabolic model of an organism or community that the file does not name: 4 reactions and 3 genes.
The model file names no subsystems; reactions are grouped by the subsystem or pathway that their identifiers have in BiGG, VMH, KEGG or MetaCyc, so a group may be only a fragment of its pathway.

1. Malic enzyme (NADP), EC 1.1.1.40
   L-Malate + NADP+ => CO2 + NADPH + Pyruvate  (cytosol)
   Genes: bin_15_operams__2_141

2. Inorganic diphosphatase, EC 3.6.1.1
   H2O + Diphosphate => H+ + 2 Phosphate  (cytosol)
   Genes: bin_15_operams__7_152

3. Inorganic triphosphatase, EC 3.6.1.25
   H2O + Inorganic triphosphate => H+ + Phosphate + Diphosphate  (cytosol)
   Genes: bin_15_operams__7_152

4. Phosphoenolpyruvate carboxykinase, EC 4.1.1.49
   ATP + Oxaloacetate => ADP + CO2 + Phosphoenolpyruvate  (cytosol)
   Genes: bin_15_operams__1_251

Subsystem: Anaplerotic Reactions